One subsystem of Lactobacillus paracasei subsp. paracasei Lpp219 (Tjmoutinho/Lactobacillus), a genome-scale metabolic model of Lacticaseibacillus paracasei subsp. paracasei Lpp219: 10 reactions and 9 genes.
The model file names no subsystems; reactions are grouped by the subsystem or pathway that their identifiers have in BiGG, VMH, KEGG or MetaCyc, so a group may be only a fragment of its pathway.

1. N-Ribosylnicotinamide:orthophosphate ribosyltransferase, EC 2.4.2.1
   Phosphate + N-Ribosylnicotinamide ⇌ H+ + Nicotinamide + Ribose 1-phosphate  (cytosol)
   Genes: 1256196_._3_._peg_._1414

2. Nicotinamide amidohydrolase, EC 3.5.1.19, 3.5.1.4
   H2O + Nicotinamide → NH3 + Niacin  (cytosol)
   Genes: 1256196_._3_._peg_._204

3. Nicotinate D-ribonucleoside:orthophosphate ribosyltransferase, EC 2.4.2.1
   Phosphate + Nicotinate D-ribonucleoside ⇌ H+ + Niacin + Ribose 1-phosphate  (cytosol)
   Genes: 1256196_._3_._peg_._1414

4. Nicotinate D-ribonucleotide:diphosphate phosphoribosyltransferase, EC 2.4.2.11
   PPi + Nicotinate ribonucleotide ⇌ PRPP + Niacin  (cytosol)
   Genes: 1256196_._3_._peg_._1018 or 1256196_._3_._peg_._205

5. Nicotinate-nucleotide:pyrophosphate phosphoribosyltransferase (carboxylating), EC 2.4.2.19
   H+ + PRPP + Quinolinate → CO2 + PPi + Nicotinate ribonucleotide  (cytosol)
   Genes: 1256196_._3_._peg_._1079

6. ATP:nicotinamide-nucleotide adenylyltransferase, EC 2.7.7.1, 2.7.7.18
   ATP + Nicotinate ribonucleotide ⇌ PPi + Deamido-NAD  (cytosol)
   Genes: 1256196_._3_._peg_._668 or 1256196_._3_._peg_._668

7. deamido-NAD+:ammonia ligase (AMP-forming), EC 6.3.1.5, 6.3.5.1
   ATP + NH3 + Deamido-NAD → NAD + PPi + AMP + 2 H+  (cytosol)
   Genes: 1256196_._3_._peg_._1016

8. ATP:N-ribosylnicotinamide 5'-phosphotransferase, EC 2.7.1.22
   ATP + N-Ribosylnicotinamide ⇌ ADP + H+ + Nicotinamide ribonucleotide  (cytosol)
   Genes: 1256196_._3_._peg_._1591

9. ATP:nicotinamide-nucleotide adenylyltransferase, EC 2.7.7.1, 2.7.7.18
   ATP + Nicotinamide ribonucleotide ⇌ NAD + PPi  (cytosol)
   Genes: 1256196_._3_._peg_._668

10. ATP:NAD+ 2'-phosphotransferase, EC 2.7.1.23
   ATP + NAD ⇌ NADP + ADP + H+  (cytosol)
   Genes: 1256196_._3_._peg_._288

Genes: 1256196_._3_._peg_._1079, 1256196_._3_._peg_._204, 1256196_._3_._peg_._668, 1256196_._3_._peg_._1414, 1256196_._3_._peg_._1018, 1256196_._3_._peg_._205, 1256196_._3_._peg_._1591, 1256196_._3_._peg_._288, 1256196_._3_._peg_._1016

Subsystem: Nicotinate and nicotinamide metabolism